Cardiolipin Biosynthesis CL(18:2(9Z,12Z)/20:4(5Z,8Z,11Z,14Z)/22:6(4Z,7Z,10Z,13Z,16Z,19Z)/20:3(11Z,14Z,17Z)) (SMP0218295)

Organism: Homo sapiens
Category: Metabolite Pathway / Metabolic

Description:
Cardiolipin (CL) is an important component of the inner mitochondrial membrane where it constitutes about 20% of the total lipid composition. It is essential for the optimal function of numerous enzymes that are involved in mitochondrial energy metabolism (Wikipedia). Cardiolipin biosynthesis occurs mainly in the mitochondria, but there also exists an alternative synthesis route for CDP-diacylglycerol that takes place in the endoplasmic reticulum. This second route may supplement this pathway. All membrane-localized enzymes are coloured dark green in the image. First, dihydroxyacetone phosphate (or glycerone phosphate) from glycolysis is used by the cytosolic enzyme glycerol-3-phosphate dehydrogenase [NAD(+)] to synthesize sn-glycerol 3-phosphate. Second, the mitochondrial outer membrane enzyme glycerol-3-phosphate acyltransferase esterifies an acyl-group to the sn-1 position of sn-glycerol 3-phosphate to form 1-acyl-sn-glycerol 3-phosphate (lysophosphatidic acid or LPA). Third, the enzyme 1-acyl-sn-glycerol-3-phosphate acyltransferase converts LPA into phosphatidic acid (PA or 1,2-diacyl-sn-glycerol 3-phosphate) by esterifying an acyl-group to the sn-2 position of the glycerol backbone. PA is then transferred to the inner mitochondrial membrane to continue cardiolipin synthesis. Fourth, magnesium-dependent phosphatidate cytidylyltransferase catalyzes the conversion of PA into CDP-diacylglycerol. Fifth, CDP-diacylglycerol--glycerol-3-phosphate 3-phosphatidyltransferase synthesizes phosphatidylglycerophosphate (PGP). Sixth, phosphatidylglycerophosphatase and protein-tyrosine phosphatase dephosphorylates PGP to form phosphatidylglycerol (PG). Last, cardiolipin synthase catalyzes the synthesis of cardiolipin by transferring a phosphatidyl group from a second CDP-diacylglycerol to PG. It requires a divalent metal cation cofactor.

References:
PMID 16678169, PMID 21173190, PMID 22409430, PMID 18238778, PMID 24549054, PMID 7772607, PMID 14702039, PMID 17974005